Lipoic acid metabolism in Staphylococcus aureus (strain MRSA ST398 / isolate S0385)
Subsystem of Path2Models BMID000000142353, a genome-scale metabolic model of Staphylococcus aureus (strain MRSA ST398 / isolate S0385). It holds 4 reactions and 4 genes.
The model assigns no subsystems; reactions are grouped by the KEGG pathway of their KEGG reaction, so a group may be only a fragment of its pathway. Arrows are two-way because the pipeline did not curate directions.

- 2 5'-deoxyadenosine + 2 L-methionine zwitterion + Lipoyl-[acp] ⇌ 2 S-adenosyl-L-methionine + 2 a sulfur acceptor + octanoyl-[acyl-carrier protein] in the intracellular. octanoyl-[acp]:sulfur sulfurtransferase (EC 2.8.1.8), encoded by SAPIG0908.
- 2 5'-deoxyadenosine + 2 L-methionine zwitterion + a [lipoyl-carrier protein] N6-lipoyl-L-lysine ⇌ 2 S-adenosyl-L-methionine + Protein N6-(octanoyl)lysine + 2 a sulfur acceptor in the intracellular. protein N6-(octanoyl)lysine:sulfur sulfurtransferase (EC 2.8.1.8), encoded by SAPIG0908.
- AMP + a [lipoyl-carrier protein] N6-lipoyl-L-lysine ⇌ lipoyl-AMP(1-) + apoprotein in the intracellular. R07771 (EC 2.7.7.63), encoded by SAPIG0408 or SAPIG1025 or SAPIG1598.
- H(+) + lipoate + ATP ⇌ diphosphate(3-) + lipoyl-AMP(1-) in the intracellular. ATP:lipoate adenylyltransferase (EC 2.7.7.63), encoded by SAPIG0408 or SAPIG1025 or SAPIG1598.

Genes: SAPIG0908, SAPIG0408, SAPIG1025, SAPIG1598